Skeletal Muscle ['T3(81400)'] (ACabbia/tissueModels-distance): Transport, Golgi Apparatus
Organism: an organism or community that the file does not name
29 reactions and 6 genes.
The model file names no subsystems; reactions are grouped by the subsystem or pathway that their identifiers have in BiGG, VMH, KEGG or MetaCyc, so a group may be only a fragment of its pathway.

1. blood group intracellular transport
   alpha-GalNAc-(1->3)-[alpha-Fuc-(1->2)]-beta-Gal-(1->3)-alpha-GalNAc-(1->3)-[alpha-Fuc-(1->2)]-beta-Gal-(1->4)-beta-GlcNAc-(1->3)-beta-Gal-(1->4)-beta-Glc-(1->1')-Cer [Golgi apparatus] <-> alpha-GalNAc-(1->3)-[alpha-Fuc-(1->2)]-beta-Gal-(1->3)-alpha-GalNAc-(1->3)-[alpha-Fuc-(1->2)]-beta-Gal-(1->4)-beta-GlcNAc-(1->3)-beta-Gal-(1->4)-beta-Glc-(1->1')-Cer [cytoplasm]

2. blood group intracellular transport
   Type IIIAb [Golgi apparatus] <-> Type IIIAb [cytoplasm]

3. ceramide transport protein
   N-acylsphingosine [cytoplasm] <-> N-acylsphingosine [Golgi apparatus]
   Genes: HGNC:2205

4. ceramide transport protein
   D-glucosyl-N-acylsphingosine [cytoplasm] <-> D-glucosyl-N-acylsphingosine [Golgi apparatus]
   Genes: HGNC:2205

5. CMP-Sia Golgi transport via CMP antiport
   CMP(2-) [Golgi apparatus] + CMP-N-acetyl-beta-neuraminate(2-) [cytoplasm] <-> CMP(2-) [cytoplasm] + CMP-N-acetyl-beta-neuraminate(2-) [Golgi apparatus]
   Genes: HGNC:11021

6. F1alpha transport (from golgi to lysosome)
   F1alpha [Golgi apparatus] <-> F1alpha [lysosome]

7. blood group intracellular transport
   Lea glycolipid [Golgi apparatus] <-> Lea glycolipid [cytoplasm]

8. blood group intracellular transport
   alpha-Neu5Ac-(2->3)-beta-D-Gal (1->4)-[alpha-L-Fuc-(1->3)]-beta-D-GlcNAc-(1->3)-beta-D-Gal-(1->4)-beta-D-Glc-(1<->1')-Cer [Golgi apparatus] <-> alpha-Neu5Ac-(2->3)-beta-D-Gal (1->4)-[alpha-L-Fuc-(1->3)]-beta-D-GlcNAc-(1->3)-beta-D-Gal-(1->4)-beta-D-Glc-(1<->1')-Cer [cytoplasm]

9. blood group intracellular transport
   alpha-L-Fuc-(1->2)-beta-D-Gal-(1->4)-[alpha-L-Fuc-(1->3)]-beta-D-GlcNAc-(1->3)-beta-D-Gal-(1->4)-beta-D-Glc-(1->1')-Cer [Golgi apparatus] <-> alpha-L-Fuc-(1->2)-beta-D-Gal-(1->4)-[alpha-L-Fuc-(1->3)]-beta-D-GlcNAc-(1->3)-beta-D-Gal-(1->4)-beta-D-Glc-(1->1')-Cer [cytoplasm]

10. blood group intracellular transport
   Leb glycolipid [Golgi apparatus] <-> Leb glycolipid [cytoplasm]

11. blood group intracellular transport
   Lacto-N-fucopentaosyl III ceramide [Golgi apparatus] <-> Lacto-N-fucopentaosyl III ceramide [cytoplasm]

12. fucgalgbside hs intracellular transport
   fucosyl galactosylgloboside [cytoplasm] <-> fucosyl galactosylgloboside [Golgi apparatus]

13. blood group intracellular transport
   (Gal)4 (Glc)1 (GlcNAc)2 (LFuc)1 (Cer)1 [Golgi apparatus] <-> (Gal)4 (Glc)1 (GlcNAc)2 (LFuc)1 (Cer)1 [cytoplasm]

14. blood group intracellular transport
   alpha-D-Gal-(1->3)-beta-D-Gal-(1->4)-[alpha-L-Fuc-(1->3)]-beta-D-GlcNAc-(1->3)-[alpha-D-Gal-(1->3)-beta-D-Gal-(1->4)-[alpha-L-Fuc-(1->3)]-beta-D-GlcNAc-(1->6)]-beta-D-Gal-(1->4)-beta-D-GlcNAc-(1->3)-beta-D-Gal-(1->4)-beta-D-Glc-(1<->1')-Cer [Golgi apparatus] <-> alpha-D-Gal-(1->3)-beta-D-Gal-(1->4)-[alpha-L-Fuc-(1->3)]-beta-D-GlcNAc-(1->3)-[alpha-D-Gal-(1->3)-beta-D-Gal-(1->4)-[alpha-L-Fuc-(1->3)]-beta-D-GlcNAc-(1->6)]-beta-D-Gal-(1->4)-beta-D-GlcNAc-(1->3)-beta-D-Gal-(1->4)-beta-D-Glc-(1<->1')-Cer [cytoplasm]

15. galgluside hs intracellular transport
   beta-D-galactosyl-(1->4)-beta-D-glucosyl-(1<->1)-N-acylsphingosine [cytoplasm] <-> beta-D-galactosyl-(1->4)-beta-D-glucosyl-(1<->1)-N-acylsphingosine [Golgi apparatus]

16. GDP intracellular transport
   GDP(3-) [cytoplasm] <-> GDP(3-) [Golgi apparatus]

17. gt1a hs intracellular transport
   alpha-Neu5Ac-(2->8)-alpha-Neu5Ac-(2->3)-beta-Gal-(1->3)-beta-GalNAc-(1->4)-[alpha-Neu5Ac-(2->3)]-beta-Gal-(1->4)-beta-Glc-(1<->1')-Cer [cytoplasm] <-> alpha-Neu5Ac-(2->8)-alpha-Neu5Ac-(2->3)-beta-Gal-(1->3)-beta-GalNAc-(1->4)-[alpha-Neu5Ac-(2->3)]-beta-Gal-(1->4)-beta-Glc-(1<->1')-Cer [Golgi apparatus]

18. H2O transport, Golgi apparatus
   water [cytoplasm] <-> water [Golgi apparatus]

19. proton diffusion (Golgi)
   proton [Golgi apparatus] <-> proton [cytoplasm]

20. mannose efflux from Golgi apparatus
   D-mannose [Golgi apparatus] -> D-mannose [cytoplasm]

21. 3-Phosphoadenylyl sufate Golgi transport
   3'-phosphonato-5'-adenylyl sulfate(4-) [cytoplasm] <-> 3'-phosphonato-5'-adenylyl sulfate(4-) [Golgi apparatus]
   Genes: HGNC:16872

22. adenosine 3,5-bisphosphate Golgi transport
   adenosine 3',5'-bismonophosphate(4-) [Golgi apparatus] -> adenosine 3',5'-bismonophosphate(4-) [cytoplasm]

23. phosphate transport, Golgi apparatus
   hydrogenphosphate [Golgi apparatus] -> hydrogenphosphate [cytoplasm]

24. Ser/Thr transport (from golgi to lysosome)
   protein-linked serine or threonine residue (O-glycosylation site) [Golgi apparatus] <-> protein-linked serine or threonine residue (O-glycosylation site) [lysosome]

25. UDP-Gal Golgi transport via CMP antiport
   UDP-D-galactose(2-) [cytoplasm] + UMP(2-) [Golgi apparatus] <-> UDP-D-galactose(2-) [Golgi apparatus] + UMP(2-) [cytoplasm]
   Genes: HGNC:11022

26. UDP-GalNAc Golgi transport via CMP antiport
   UDP-N-acetyl-D-galactosamine(2-) [cytoplasm] + UMP(2-) [Golgi apparatus] <-> UDP-N-acetyl-D-galactosamine(2-) [Golgi apparatus] + UMP(2-) [cytoplasm]
   Genes: HGNC:11022

27. UDP-GlcNAc Golgi transport via CMP antiport
   UDP-N-acetyl-alpha-D-glucosamine(2-) [cytoplasm] + UMP(2-) [Golgi apparatus] <-> UDP-N-acetyl-alpha-D-glucosamine(2-) [Golgi apparatus] + UMP(2-) [cytoplasm]
   Genes: HGNC:20799

28. GDPFuc Golgi transport via CMP antiport
   GDP-L-fucose(2-) [cytoplasm] + GMP(2-) [Golgi apparatus] <-> GDP-L-fucose(2-) [Golgi apparatus] + GMP(2-) [cytoplasm]
   Genes: HGNC:20197

29. GMP transport (Golgi)
   GMP(2-) [cytoplasm] <-> GMP(2-) [Golgi apparatus]